One subsystem of SRR9220777.asm1 (Gibbons-Lab/2021_microbiome_course_data), a genome-scale metabolic model of an organism or community that the file does not name: 34 reactions and 33 genes.
The model file names no subsystems; reactions are grouped by the subsystem or pathway that their identifiers have in BiGG, VMH, KEGG or MetaCyc, so a group may be only a fragment of its pathway.

- ATP [cytosol] + Copper [cytosol] + H2O [cytosol] → ADP [cytosol] + Copper [periplasm] + H+ [cytosol] + Phosphate [cytosol]. Copper (Cu+2) ABC transporter (periplasm) (EC 3.6.3.4), encoded by k141_18_7 or k141_20_53. Rhea 10376, 10377; MetaNetX MNXR96950.
- ATP [cytosol] + Fe2+ [periplasm] + H2O [cytosol] → ADP [cytosol] + Fe2+ [cytosol] + H+ [cytosol] + Phosphate [cytosol]. Iron (II) transport via ABC system (periplasm), encoded by k141_15_313 or k141_15_374 or k141_15_378. MetaNetX MNXR99504.
- Fe2+ [periplasm] + H+ [periplasm] → Fe2+ [cytosol] + H+ [cytosol]. Iron (II) transport in via proton symport (periplasm), encoded by k141_18_109. Rhea 29579, 29580; MetaNetX MNXR99501.
- ATP [cytosol] + Iron (Fe3+) [periplasm] + H2O [cytosol] → ADP [cytosol] + Iron (Fe3+) [cytosol] + H+ [cytosol] + Phosphate [cytosol]. Iron (III) transport via ABC system (periplasm to cytoplasm) (EC 3.6.3.30), encoded by k141_14_102. Rhea 12332, 12333; MetaNetX MNXR99525.
- ATP [cytosol] + Fe-enterobactin [periplasm] + H2O [cytosol] → ADP [cytosol] + Fe-enterobactin [cytosol] + H+ [cytosol] + Phosphate [cytosol]. Fe-enterobactin transport via ABC system (periplasm) (EC 3.6.3.34), encoded by k141_12_22. MetaNetX MNXR99546.
- FADH2 + 2 Fe-enterobactin → 2 Enterochelin + FAD + 2 Fe2+ + 2 H+ in the cytosol. Fe-enterobactin reduction (Fe(III)-unloading), no gene assigned. MetaNetX MNXR99543.
- Enterochelin [periplasm] + H+ [periplasm] → Enterochelin [extracellular space] + H+ [cytosol]. Enterochelin transport (secretion periplasm), no gene assigned. MetaNetX MNXR99548.
- ATP [cytosol] + H2O [cytosol] + Mercury charged 2 [cytosol] → ADP [cytosol] + H+ [cytosol] + Mercury charged 2 [periplasm] + Phosphate [cytosol]. Mercury (Hg+2) ABC transporter (periplasm), encoded by k141_18_7 or k141_20_53. MetaNetX MNXR100623.
- H+ [periplasm] + Potassium [periplasm] → H+ [cytosol] + Potassium [cytosol]. Potassium transport in via proton symport (periplasm), encoded by k141_12_78 or k141_17_80. Rhea 28490, 28491; MetaNetX MNXR100951.
- ATP [cytosol] + H2O [cytosol] + Magnesium [periplasm] → ADP [cytosol] + H+ [cytosol] + Magnesium [cytosol] + Phosphate [cytosol]. Magnesium (Mg+2) ABC transporter (ubtake, periplasm) (EC 3.6.3.2), encoded by k141_13_2 or k141_14_32. Rhea 10260, 10261; MetaNetX MNXR101505.
- 2 H+ [periplasm] + Sodium [cytosol] → 2 H+ [cytosol] + Sodium [periplasm]. Sodium proton antiporter (H:NA is 2) (periplasm), encoded by k141_15_397. Rhea 29251, 29252; MetaNetX MNXR101915.
- Ammonium [periplasm] ⇌ Ammonium [cytosol]. Ammonia reversible transport (periplasm), encoded by k141_20_115 (can also be spontaneous). Rhea 28747, 28748; MetaNetX MNXR101950.
- O2 [periplasm] ⇌ O2 [cytosol]. O2 transport via diffusion (periplasm), spontaneous (no gene). MetaNetX MNXR102090.
- ATP [cytosol] + H2O [cytosol] + Phosphate [periplasm] → ADP [cytosol] + H+ [cytosol] + 2 Phosphate [cytosol]. Phosphate transport via ABC system (uptake, periplasm) (EC 3.6.3.27), encoded by (k141_21_186 and k141_21_188) or (k141_21_186 and k141_21_187 and k141_21_188) or (k141_21_186 and k141_21_187 and k141_21_188 and k141_21_189). Rhea 24440, 24441; MetaNetX MNXR102870.
- ATP [cytosol] + H2O [cytosol] + Salmochelin-S4-Fe-III [periplasm] → ADP [cytosol] + H+ [cytosol] + Phosphate [cytosol] + Salmochelin-S4-Fe-III [cytosol]. Salmochelin S4 Fe III transport via ABC system periplasm, encoded by k141_12_22. MetaNetX MNXR104256.
- FADH2 + 2 Salmochelin-S4-Fe-III → FAD + 2 Fe2+ + 4 H+ + 2 Salmochelin-S4 in the cytosol. Salmochelin S4 Fe III reduction Fe III unloading, no gene assigned. MetaNetX MNXR104253.
- H+ [periplasm] + Salmochelin-S4 [periplasm] → H+ [cytosol] + Salmochelin-S4 [extracellular space]. Salmochelin S4 transport secretion periplasm, no gene assigned. MetaNetX MNXR104261.
- ATP [cytosol] + H2O [cytosol] + Thiosulfate [periplasm] → ADP [cytosol] + H+ [cytosol] + Phosphate [cytosol] + Thiosulfate [cytosol]. Thiosulfate transport via ABC system (periplasm) (EC 3.6.3.25), encoded by k141_13_25 or k141_14_102 or k141_15_313 or k141_15_498 or (k141_14_102 and k141_18_63). Rhea 29871, 29872; MetaNetX MNXR104964.
- ATP [cytosol] + Cadmium [cytosol] + H2O [cytosol] → ADP [cytosol] + Cadmium [periplasm] + H+ [cytosol] + Phosphate [cytosol]. Cadmium (Cd+2) ABC transporter (periplasm) (EC 3.6.3.3, 3.6.3.46), encoded by k141_18_7 or k141_20_53. Rhea 12132, 12133; MetaNetX MNXR96495.
- Cadmium [periplasm] → Cadmium [cytosol]. Cadmium (+2) transport in via permease (no H+), no gene assigned. Rhea 28707, 28708; MetaNetX MNXR96499.
- Cadmium [cytosol] + H+ [periplasm] → Cadmium [periplasm] + H+ [cytosol]. Cadmium (Cd+2) transport out via proton antiport (periplasm), encoded by k141_14_94. Rhea 28739, 28740; MetaNetX MNXR96497.
- 2 Chloride [cytosol] + H+ [periplasm] → 2 Chloride [periplasm] + H+ [cytosol]. Chloride transport out via proton antiport (2:1) (periplasm), encoded by k141_13_15 or k141_20_63. Rhea 29567, 29568; MetaNetX MNXR96796.
- Chloride [periplasm] → Chloride [cytosol]. Chloride ion transport in via diffusion (periplasm), encoded by k141_20_63.
- ATP [cytosol] + Co2+ [cytosol] + H2O [cytosol] → ADP [cytosol] + Co2+ [periplasm] + H+ [cytosol] + Phosphate [cytosol]. Cobalt (Co+2) ABC transporter (periplasm), encoded by k141_12_74 or k141_18_7 or k141_20_53. Rhea 32779, 32780; MetaNetX MNXR96819.
- ATP [cytosol] + Co2+ [periplasm] + H2O [cytosol] → ADP [cytosol] + Co2+ [cytosol] + H+ [cytosol] + Phosphate [cytosol]. Cobalt II transport via ABC system periplasm I, encoded by k141_12_74 or k141_15_387. Rhea 32779, 32780; MetaNetX MNXR96862.
- Co2+ [cytosol] + H+ [periplasm] → Co2+ [periplasm] + H+ [cytosol]. Cobalt (Co+2) transport out via proton antiport (periplasm), encoded by k141_14_94. MetaNetX MNXR96820.
- H+ [periplasm] + Manganese [cytosol] → H+ [cytosol] + Manganese [periplasm]. Manganese (Mn+2) transport out via proton antiport (periplasm), encoded by k141_14_94. MetaNetX MNXR101669.
- ATP [cytosol] + H2O [cytosol] + Manganese [periplasm] → ADP [cytosol] + H+ [cytosol] + Manganese [cytosol] + Phosphate [cytosol]. Manganese Mn2 transport via ABC system periplasm (EC 3.6.3.35), encoded by k141_12_22 or k141_15_313. Rhea 17365, 17366; MetaNetX MNXR101680.
- ATP [cytosol] + H2O [cytosol] + Nickel [cytosol] → ADP [cytosol] + H+ [cytosol] + Nickel [periplasm] + Phosphate [cytosol]. Nickle (Ni+2) ABC transporter (periplasm) (EC 3.6.3.24), encoded by k141_18_7 or k141_20_53. Rhea 15557, 15558; MetaNetX MNXR101955.
- ATP [cytosol] + H2O [cytosol] + Nickel [periplasm] → ADP [cytosol] + H+ [cytosol] + Nickel [cytosol] + Phosphate [cytosol]. Nickel transport via ABC system (uptake, periplasm) (EC 3.6.3.24), encoded by k141_12_74 or k141_14_32 or k141_15_387 or (k141_14_39 and k141_14_40) or (k141_14_39 and k141_14_40 and k141_15_274) or (k141_14_39 and k141_15_274 and k141_15_529) or (k141_14_40 and k141_15_274 and k141_15_528). Rhea 15557, 15558; MetaNetX MNXR101959.
- H+ [periplasm] + Nickel [cytosol] → H+ [cytosol] + Nickel [periplasm]. Nickle (Ni+2) transport out via proton antiport (periplasm), encoded by k141_14_94. MetaNetX MNXR101956.
- ATP [cytosol] + H2O [cytosol] + Zinc [cytosol] → ADP [cytosol] + H+ [cytosol] + Phosphate [cytosol] + Zinc [periplasm]. Zinc (Zn+2) ABC transporter, efflux (periplasm) (EC 3.6.3.5), encoded by k141_18_7 or k141_20_53. Rhea 20621, 20622; MetaNetX MNXR105277.
- ATP [cytosol] + H2O [cytosol] + Zinc [periplasm] → ADP [cytosol] + H+ [cytosol] + Phosphate [cytosol] + Zinc [cytosol]. Zinc (Zn+2) transport via ABC system (periplasm) (EC 3.6.3.5), encoded by k141_15_209 or k141_15_313 or k141_23_5. Rhea 29795, 29796; MetaNetX MNXR105281.
- H+ [periplasm] + Zinc [cytosol] → H+ [cytosol] + Zinc [periplasm]. Zinc (Zn+2) transport out via proton antiport (periplasm), encoded by k141_14_94. Rhea 28839, 28840; MetaNetX MNXR105278.

Subsystem: Inorganic Ion Transport and Metabolism